A KEGG organism pathway
Organism: Citrobacter sp. LUTT5 (Prokaryotes > Bacteria > Enterobacteria > Citrobacter)
Derived from the reference map by orthology, which does not show that the pathway is active here.
Only part of this genome's gene assignments is listed here.

## Genes
rplA (GUC46_22615): large subunit ribosomal protein L1 [K02863]
rplJ (GUC46_22610): large subunit ribosomal protein L10 [K02864]
rplK (GUC46_22620): large subunit ribosomal protein L11 [K02867]
rplN (GUC46_01955): large subunit ribosomal protein L14 [K02874]
rplO (GUC46_02000): large subunit ribosomal protein L15 [K02876]
rplP (GUC46_01940): large subunit ribosomal protein L16 [K02878]
rplQ (GUC46_02035): large subunit ribosomal protein L17 [K02879]
rplR (GUC46_01985): large subunit ribosomal protein L18 [K02881]
rplB (GUC46_01920): large subunit ribosomal protein L2 [K02886]
rplT (GUC46_13265): large subunit ribosomal protein L20 [K02887]
rplU (GUC46_02555): large subunit ribosomal protein L21 [K02888]
rplV (GUC46_01930): large subunit ribosomal protein L22 [K02890]
rplW (GUC46_01915): large subunit ribosomal protein L23 [K02892]
rplX (GUC46_01960): large subunit ribosomal protein L24 [K02895]
rplY (GUC46_07965): large subunit ribosomal protein L25 [K02897]
rpmA (GUC46_02560): large subunit ribosomal protein L27 [K02899]
rpmB (GUC46_00485): large subunit ribosomal protein L28 [K02902]
rpmC (GUC46_01945): large subunit ribosomal protein L29 [K02904]
rplC (GUC46_01905): large subunit ribosomal protein L3 [K02906]
rpmD (GUC46_01995): large subunit ribosomal protein L30 [K02907]
rpmE (GUC46_22835): 50S ribosomal protein L31 [K02909]
rpmF (GUC46_14630): large subunit ribosomal protein L32 [K02911]
rpmG (GUC46_00490): large subunit ribosomal protein L33 [K02913]
rpmH (GUC46_23915): large subunit ribosomal protein L34 [K02914]
rpmI (GUC46_13270): large subunit ribosomal protein L35 [K02916]
rpmJ (GUC46_02010): large subunit ribosomal protein L36 [K02919]
rpmJ (GUC46_17530): large subunit ribosomal protein L36 [K02919]
rplE (GUC46_01965): large subunit ribosomal protein L5 [K02931]
rplL (GUC46_22605): large subunit ribosomal protein L7/L12 [K02935]
rplI (GUC46_21395): large subunit ribosomal protein L9 [K02939]
rpsA (GUC46_15385): small subunit ribosomal protein S1 [K02945]
rpsK (GUC46_02020): small subunit ribosomal protein S11 [K02948]
rpsL (GUC46_01865): small subunit ribosomal protein S12 [K02950]
rpsM (GUC46_02015): small subunit ribosomal protein S13 [K02952]
rpsN (GUC46_01970): small subunit ribosomal protein S14 [K02954]
rpsO (GUC46_02670): small subunit ribosomal protein S15 [K02956]
rpsP (GUC46_05985): small subunit ribosomal protein S16 [K02959]
rpsQ (GUC46_01950): small subunit ribosomal protein S17 [K02961]
rpsR (GUC46_21400): small subunit ribosomal protein S18 [K02963]
rpsS (GUC46_01925): small subunit ribosomal protein S19 [K02965]
rpsB (GUC46_19380): small subunit ribosomal protein S2 [K02967]
rpsU (GUC46_03200): small subunit ribosomal protein S21 [K02970]
rpsC (GUC46_01935): small subunit ribosomal protein S3 [K02982]
rpsD (GUC46_02025): small subunit ribosomal protein S4 [K02986]
rpsE (GUC46_01990): small subunit ribosomal protein S5 [K02988]
rpsF (GUC46_21410): small subunit ribosomal protein S6 [K02990]
rpsG (GUC46_01870): small subunit ribosomal protein S7 [K02992]
rpsH (GUC46_01975): small subunit ribosomal protein S8 [K02994]
rpsI (GUC46_02365): small subunit ribosomal protein S9 [K02996]

Name of this pathway: Ribosome - Citrobacter sp. LUTT5
KEGG pathway citr03010
Class: Genetic Information Processing > Translation
